Starch and sucrose metabolism - Paenibacillus sp. CAA11
KEGG pathway pacl00500
Organism: Paenibacillus sp. CAA11 (Prokaryotes > Bacteria > Bacilli > Paenibacillus)
Projected from a reference pathway through KEGG orthologs, so not all of it need apply to this organism.
Only part of this genome's gene assignments is listed here.
Class: Metabolism > Carbohydrate metabolism

Glycogen biosynthesis, glucose-1P => glycogen/starch (module M00854, complete in this genome):
(1) D-Glucose 1-phosphate => UDP-glucose. UTP + D-Glucose 1-phosphate <=> Diphosphate + UDP-glucose (R00289, EC 2.7.7.9). Catalysed by UTP--glucose-1-phosphate uridylyltransferase: galU (DCC85_09860), galU (DCC85_19750).
(2) UDP-glucose => Amylose. Reaction R00292.
(3) From the substrate of step 1: D-Glucose 1-phosphate => ADP-glucose. ATP + D-Glucose 1-phosphate <=> Diphosphate + ADP-glucose (R00948, EC 2.7.7.27). Catalysed by glucose-1-phosphate adenylyltransferase: DCC85_11775.
(4) ADP-glucose => Amylose. Reaction R02421.
(5) Amylose <=> Starch (R02110, EC 2.4.1.18). Catalysed by 1,4-alpha-glucan branching enzyme: DCC85_11770.

Further reactions:
Starch => D-Glucose 1-phosphate. Starch + Orthophosphate <=> Amylose + D-Glucose 1-phosphate (R02111, EC 2.4.1.1). Catalysed by pullulanase: pulA (DCC85_09705).
D-Glucose => D-Glucose 6-phosphate. ATP + D-Glucose <=> ADP + D-Glucose 6-phosphate (R00299, EC 2.7.1.2). Catalysed by glucokinase: DCC85_14020.
beta-D-Glucose 1-phosphate <=> D-Glucose 6-phosphate (R11310, EC 5.4.2.6). Catalysed by beta-phosphoglucomutase: pgmB (DCC85_02255).
Cellobiose => D-Glucose. Cellobiose + H2O <=> 2 D-Glucose (R00306, EC 3.2.1.21). Catalysed by beta-glucosidase: DCC85_16420, DCC85_22180.
6-Phospho-beta-D-glucosyl-(1,4)-D-glucose => D-Glucose 6-phosphate + D-Glucose. 6-Phospho-beta-D-glucosyl-(1,4)-D-glucose + H2O <=> D-Glucose + D-Glucose 6-phosphate (R00839, EC 3.2.1.86). Catalysed by 6-phospho-beta-glucosidase: DCC85_17455; 6-phospho-beta-glucosidase: DCC85_07630.
Cellulose => Cellodextrin. Cellulose + H2O <=> Cellulose + Cellodextrin (R11307, EC 3.2.1.4). Catalysed by endoglucanase: DCC85_10145.
Cellodextrin => Cellobiose + D-Glucose. Cellodextrin + (n-2) H2O <=> (n-2) D-Glucose + Cellobiose (R02887, EC 3.2.1.21). Catalysed by beta-glucosidase: DCC85_16420, DCC85_22180.
Cellodextrin <=> Cellobiose (R11308, EC 3.2.1.4). Catalysed by endoglucanase: DCC85_10145.
Starch <=> Dextrin + Maltose (R02112, EC 3.2.1.133). Catalysed by cyclomaltodextrinase / maltogenic alpha-amylase / neopullulanase: DCC85_11760.
Maltose => D-Glucose + beta-D-Glucose 1-phosphate. Maltose + Orthophosphate <=> D-Glucose + beta-D-Glucose 1-phosphate (R01555, EC 2.4.1.8). Catalysed by maltose phosphorylase: DCC85_02250.
Dextrin => D-Glucose. Dextrin + H2O <=> D-Glucose + Dextrin (R01791, EC 3.2.1.10). Catalysed by oligo-1,6-glucosidase: DCC85_09625.
Cyclomaltodextrin => Maltodextrin. Cyclomaltodextrin + H2O <=> Maltodextrin (R03122, EC 3.2.1.54). Catalysed by cyclomaltodextrinase / maltogenic alpha-amylase / neopullulanase: DCC85_11760.
Maltodextrin => Maltose. Maltodextrin + H2O <=> Maltose (R11262, EC 3.2.1.133). Catalysed by cyclomaltodextrinase / maltogenic alpha-amylase / neopullulanase: DCC85_11760.
Sucrose => D-Glucose + D-Fructose. Sucrose + H2O <=> D-Fructose + D-Glucose (R00801, EC 3.2.1.10). Catalysed by oligo-1,6-glucosidase: DCC85_09625.
Sucrose => Sucrose 6-phosphate. Sucrose + Protein N(pi)-phospho-L-histidine <=> Sucrose 6-phosphate + Protein histidine (R00811, EC 2.7.1.211). Catalysed by sucrose PTS system EIIBCA or EIIBC component: DCC85_09215.
Isomaltose => D-Glucose. Isomaltose + H2O <=> alpha-D-Glucose + D-Glucose (R01718, EC 3.2.1.10). Catalysed by oligo-1,6-glucosidase: DCC85_09625.
Sucrose => Levan + D-Glucose. D-Glucose + Levan <=> Sucrose + Levan (R05140, EC 2.4.1.10). Catalysed by levansucrase: DCC85_09225.
beta-D-Glucoside => D-Glucose. beta-D-Glucoside + H2O <=> D-Glucose + ROH (R03527, EC 3.2.1.21). Catalysed by beta-glucosidase: DCC85_16420, DCC85_22180.

Modules complete in this genome:
Glycogen biosynthesis, glucose-1P => glycogen/starch (M00854)
